One subsystem of AGORA2 Bacillus cereus BMG1 7, a genome-scale metabolic model of Bacillus cereus BMG1 7, version 2.01: 5 reactions and 7 genes.

1. Dimethylallyltranstransferase, EC 2.5.1.1
   Dimethylallyl diphosphate + Isopentenyl diphosphate -> Geranyl diphosphate + Diphosphate  (cytosol)
   Genes: unknown gene and IES_RS05310 and unknown genes

2. Geranyltranstransferase, EC 2.5.1.10
   Geranyl diphosphate + Isopentenyl diphosphate -> Farnesyl diphosphate + Diphosphate  (cytosol)
   Genes: (unknown gene and IES_RS05310 and unknown genes or IES_RS05310

3. Farnesyltranstransferase, EC 2.5.1.29
   Farnesyl diphosphate + Isopentenyl diphosphate -> 2-trans,6-trans,10-trans-geranylgeranyl diphosphate(3-) + Diphosphate  (cytosol)
   Genes: (IES_RS18140 or WP_000776086.1) or IES_RS18150

4. Farnesyltranstransferase (Trans, Trans, Cis-Geranylgeranyl Diphosphate-Generating), EC 2.5.1.-
   Farnesyl diphosphate + Isopentenyl diphosphate -> Diphosphate + trans,trans,cis-Geranylgeranyl diphosphate  (cytosol)
   Genes: IES_RS07205

5. Squalene epoxidase (nad[c])
   H+ + NADH + O2 + squalene -> (S)-2,3-epoxysqualene + H2O + NAD+  (cytosol)
   Genes: WP_000746503.1 or WP_001075739.1

Genes: IES_RS05310, IES_RS18140, WP_000776086.1, IES_RS18150, IES_RS07205, WP_000746503.1, WP_001075739.1

Subsystem: Cholesterol metabolism